SK_MEL_28_Zielinski_2017_core (PhysiCelldFBA/dfba_sbml_models): Steroid biosynthesis
Organism: Homo sapiens
6 reactions and 7 genes.
The model file names no subsystems; reactions are grouped by the subsystem or pathway that their identifiers have in BiGG, VMH, KEGG or MetaCyc, so a group may be only a fragment of its pathway.

1. Hydroxymethylglutaryl CoA reductase (ir), EC 1.1.1.34
   2 H+ + Hydroxymethylglutaryl-CoA + 2 Nicotinamide adenine dinucleotide phosphate - reduced -> Coenzyme A + (R)-Mevalonate + 2 Nicotinamide adenine dinucleotide phosphate  (peroxisome)
   Genes: HMGCR

2. mevalonate kinase (atp), EC 2.7.1.36
   ATP + (R)-Mevalonate -> (R)-5-Phosphomevalonate + ADP + H+  (peroxisome)
   Genes: MVK

3. phosphomevalonate kinase, EC 2.7.4.2
   (R)-5-Phosphomevalonate + ATP -> (R)-5-Diphosphomevalonate + ADP  (peroxisome)
   Genes: PMVK

4. diphosphomevalonate decarboxylase, EC 4.1.1.33
   (R)-5-Diphosphomevalonate + ATP -> ADP + CO2 + Isopentenyl diphosphate + Phosphate  (peroxisome)
   Genes: MVD

5. isopentenyl-diphosphate D-isomerase, EC 5.3.3.2
   Isopentenyl diphosphate <-> Dimethylallyl diphosphate  (peroxisome)
   Genes: IDI1 or IDI2

6. lanosterol synthase, EC 5.4.99.7
   (S)-Squalene-2,3-epoxide -> Lanosterol  (endoplasmic reticulum)
   Genes: LSS